One subsystem of YL2 (AGStecher/OMM12-Resource), a genome-scale metabolic model of Bifidobacterium animalis: 5 reactions and 2 genes.

- Malonyl-CoA + ACP => CoA + Malonyl-acyl-carrierprotein- in the cytosol. Malonyl-CoA:[acyl-carrier-protein] S-malonyltransferase (EC 2.3.1.86), encoded by QQQ90614_1.
- ATP + ACP + Myristic acid => H+ + AMP + PPi + Myristoyl-ACP in the cytosol. myristate-[acyl-carrier-protein] ligase (EC 6.2.1.20), encoded by QQQ90768_1.
- ATP + ACP + ddca => H+ + AMP + PPi + Dodecanoyl-ACP in the cytosol. laurate-[acyl-carrier-protein] ligase (EC 6.2.1.20), encoded by QQQ90768_1.
- ATP + ACP + Decanoate => H+ + AMP + PPi + Decanoyl-ACP in the cytosol. acyl-[acyl-carrier-protein] synthetase  (n-C10:0) (EC 6.2.1.20), encoded by QQQ90768_1.
- ATP + ACP + octanoate => H+ + AMP + PPi + Octanoyl-ACP in the cytosol. acyl-[acyl-carrier-protein] synthetase  (n-C8:0) (EC 6.2.1.20), encoded by QQQ90768_1.

Genes: QQQ90614_1, QQQ90768_1

Subsystem: mycobactin biosynthesis